4-amino-3-hydroxybenzoate degradation in Isoalcanivorax pacificus
Subsystem of Alcanivorax-pacificus (paromita98/RECONSTRUCTION-OF-GENOME-SCALE-METABOLIC-MODEL), a genome-scale metabolic model of Isoalcanivorax pacificus. It holds 5 reactions and 4 genes.

1. 4-Oxalocrotonate carboxy-lyase (rxn01894_c0), EC 4.1.1.77
   H+ + 4-Oxalocrotonate → CO2 + Oxopent-4-enoate  (cytosol)
   Genes: NZ_CP004387_1_1560588_1561370
   KEGG R02602; MetaNetX MNXR95044

2. 2-Hydroxymuconate semialdehyde:NAD+ 6-oxidoreductase (rxn01993_c0), EC 1.2.1.85
   H2O + NAD + 2-Hydroxymuconic semialdehyde ⇌ 2 H+ + NADH + 2-Hydroxymuconate  (cytosol)
   Genes: NZ_CP004387_1_1556280_1557737 or NZ_CP004387_1_1605592_1607118 or NZ_CP004387_1_773321_771885
   MetaNetX MNXR100669

3. 4-oxalocrotonate tautomerase (rxn24985_c0), EC 5.3.2.6
   2-Hydroxymuconate → (2Z)-5-oxohex-2-enedioate  (cytosol)

4. 4-oxalocrotonate carboxy-lyase (rxn18926_c0), EC 4.1.1.77
   H+ + (2Z)-5-oxohex-2-enedioate → CO2 + 2-keto-4-pentenoate  (cytosol)
   Genes: NZ_CP004387_1_1560588_1561370

5. 2-Oxo-5-methyl-cis-muconate carboxy-lyase (rxn03675_c0), EC 4.1.1.77
   H+ + 2-Oxo-5-methyl-cis-muconate → CO2 + 2-Hydroxy-cis-hex-2,4-dienoate  (cytosol)
   Genes: NZ_CP004387_1_1560588_1561370
   MetaNetX MNXR95045

Genes: NZ_CP004387_1_1560588_1561370, NZ_CP004387_1_1556280_1557737, NZ_CP004387_1_1605592_1607118, NZ_CP004387_1_773321_771885